filtered-Reactions.tbl (DriesClose/Validation-PaRMMoSaHN): L-ornithine biosynthesis II
Organism: an organism or community that the file does not name
3 reactions and 2 genes.

reaction | equation | compartment | EC | gene rule | PMID
ATP:L-glutamate 5-phosphotransferase | ATP + L-Glutamate ⇌ ADP + L-Glutamyl 5-phosphate | cytosol | 2.7.2.11 | OCPOBL_08150 | -
L-glutamate-5-semialdehyde:NADP+ 5-oxidoreductase (phosphorylating) | H+ + NADPH + L-Glutamyl 5-phosphate → Phosphate + NADP + L-Glutamate5-semialdehyde | cytosol | 1.2.1.41 | OCPOBL_13910 | -
(S)-4-Amino-5-oxopentanoate:NADP+ 5-oxidoreductase | NADPH + L-Glutamyl 1-phosphate → Phosphate + NADP + L-Glutamate1-semialdehyde | cytosol | 1.2.1.41 | OCPOBL_13910 | -

Genes: OCPOBL_08150, OCPOBL_13910